EMBL GEMs Paracoccus yeei FDAARGOS 252: Pentose and glucuronate interconversions
Organism: Paracoccus yeei FDAARGOS 252
3 reactions and 2 genes.
The model file names no subsystems; reactions are grouped by the subsystem or pathway that their identifiers have in BiGG, VMH, KEGG or MetaCyc, so a group may be only a fragment of its pathway.

1. Ribitol transport in via proton symporter (Rbtt2)
   H+ [extracellular space] + Ribitol [extracellular space] → H+ [cytosol] + Ribitol [cytosol]

2. Ribitol dehydrogenase (RBTDG), EC 1.1.1.56
   Nicotinamide adenine dinucleotide + Ribitol ⇌ H+ + Nicotinamide adenine dinucleotide - reduced + D-Ribulose  (cytosol)
   Genes: WP_080623281.1

3. RBK Dr (RBK_Dr), EC 2.7.1.16, 2.7.1.47
   ATP + D-Ribulose → ADP + H+ + D-Ribulose 5-phosphate  (cytosol)
   Genes: WP_080621208.1

Genes: WP_080621208.1, WP_080623281.1